# RNA degradation - Lactococcus garvieae ATCC 49156
KEGG pathway lgr03018
Organism: Lactococcus garvieae ATCC 49156 (Prokaryotes > Bacteria > Bacilli > Lactococcus)
Derived from the reference map by orthology, which does not show that the pathway is active here.
Class: Genetic Information Processing > Folding, sorting and degradation

Genes
  LCGT_1586: dinucleoside polyphosphate hydrolase [K08311; EC 3.6.1.-]
  LCGT_1492: enolase [K01689; EC 4.2.1.11]
  LCGT_1598: polyribonucleotide nucleotidyltransferase [K00962; EC 2.7.7.8]
  LCGT_0734: exoribonuclease [K12573; EC 3.1.13.1]
  LCGT_0809: exoribonuclease [K12573; EC 3.1.13.1]
  LCGT_0225: ATP-dependent RNA helicase [K05592; EC 5.6.2.7]
  LCGT_0703: ATP-dependent DNA helicase RecQ [K03654; EC 5.6.2.4]
  LCGT_1636: conserved hypothetical protein [K18682; EC 3.1.-.-]
  LCGT_0653: metallo-beta-lactamase superfamily protein [K12574; EC 3.1.-.-]
  LCGT_1770: conserved hypothetical protein [K12574; EC 3.1.-.-]
  LCGT_1316: 6-phosphofructokinase [K00850; EC 2.7.1.11]
  LCGT_0422: heat shock protein DnaK [K04043]
  LCGT_0268: chaperonin GroEL [K04077; EC 5.6.1.7]
